AGORA2 Salmonella enterica subsp enterica serovar Enteritidis str CDC 2010K 1575: Tyrosine metabolism
Organism: Salmonella enterica subsp enterica serovar Enteritidis str CDC 2010K 1575
14 reactions and 17 genes.

1. 3-Hydroxyphenylacetate,NADH:oxygen oxidoreductase (3-hydroxylating), EC 1.14.13.3
   3-Hydroxyphenylacetate + H+ + NADH + O2 -> (3,4-dihydroxyphenyl)acetate + H2O + NAD+  (cytosol)
   Genes: SEEE1575_RS40680

2. 3,4-dihydroxyphenylacetate 2,3-dioxygenase, EC 1.13.11.15
   (3,4-dihydroxyphenyl)acetate + O2 -> 5-Carboxymethyl-2-hydroxymuconate semialdehyde + H+  (cytosol)
   Genes: SEEE1575_RS40660

3. 4 carboxy 2 hydroxymuconate 6 semialdehyde dehydrogenase, EC 1.1.1.312
   5-Carboxymethyl-2-hydroxymuconate semialdehyde + H2O + NAD+ -> 5-Carboxymethyl-2-hydroxymuconate + 2 H+ + NADH  (cytosol)
   Genes: SEEE1575_RS40665

4. 5 carboxymethyl 2 hydroxymuconate delta isomerase, EC 5.3.3.10
   5-Carboxymethyl-2-hydroxymuconate <-> 5-Carboxy-2-oxohept-3-enedioate  (cytosol)
   Genes: SEEE1575_RS40655

5. 5 carboxy 2 oxohept 3 enedioate decarboxylation, EC 4.1.1.68
   5-Carboxy-2-oxohept-3-enedioate + H+ -> 2-Hydroxyhepta-2-4-dienedioate + CO2  (cytosol)
   Genes: SEEE1575_RS40670

6. 2-hydroxyhepta-2,4-diene-1,7-dioate isomerase, EC 4.1.1.68
   2-Hydroxyhepta-2-4-dienedioate <-> 2-Oxohept-3-ene-1,7-dioate  (cytosol)
   Genes: SEEE1575_RS40670

7. 2-oxo-hept-3-ene-1,7-dioate hydratase, EC 4.2.1.-
   2-Oxohept-3-ene-1,7-dioate + H2O -> 2,4-Dihydroxyhept-2-enedioate  (cytosol)
   Genes: SEEE1575_RS40650

8. 2,4-dihydroxyhept-2-ene-1,7-dioic acid aldolase, EC 4.1.2.52
   2,4-Dihydroxyhept-2-enedioate -> Pyruvate + Succinic semialdehyde  (cytosol)
   Genes: SEEE1575_RS40645

9. 4-hydroxyphenylacetate,nadh[c]:oxygen oxidoreductase (3-hydroxylating), EC 1.14.13.3
   4-hydroxyphenylacetate + H+ + NADH + O2 -> (3,4-dihydroxyphenyl)acetate + H2O + NAD+  (cytosol)
   Genes: SEEE1575_RS40680

10. Arogenate dehydrogenase (NAD+), EC 1.3.1.43
   L-Arogenate + NAD+ <-> CO2 + NADH + L-tyrosine  (cytosol)
   Genes: 886725.3.4036_10_23.peg

11. 2-iminoacetate synthase
   S-Adenosyl-L-methionine + NADPH + L-tyrosine <-> 5-Deoxyadenosine + H+ + Iminoglycine + L-methionine + NADP+ + p-Cresol  (cytosol)
   Genes: 886725.3.88.peg

12. Tyrosine Transaminase, EC 2.6.1.1, 2.6.1.5, 2.6.1.57, 2.6.1.9
   2-Oxoglutarate + L-tyrosine <-> 3-(4-hydroxyphenyl)pyruvate + L-glutamate  (cytosol)
   Genes: 886725.3.132_20.peg or 886725.3.2555_21.peg or 886725.3.310_21.peg or 886725.3.3650_21.peg or 886725.3.449_16.peg or 886725.3.4559_21.peg or 886725.3.4603_21.peg

13. prephenate dehydrogenase, EC 1.3.1.12
   NAD+ + Prephenate -> 3-(4-hydroxyphenyl)pyruvate + CO2 + NADH  (cytosol)
   Genes: 886725.3.4036_10_23.peg

14. PrephenateNADP+ oxidoreductase(decarboxylating), EC 1.3.1.13
   NADP+ + Prephenate -> 3-(4-hydroxyphenyl)pyruvate + CO2 + NADPH  (cytosol)
   Genes: SEEE1575_RS42705